One subsystem of all_models_refined (auz107/DS_Lab), a genome-scale metabolic model of Pseudomonas aeruginosa: 12 reactions and 35 genes.

1. ATP synthase (four protons for one ATP), EC 3.6.3.14
   ADP [cytosol] + Phosphate [cytosol] + 4 H+ [extracellular space] <-> ATP [cytosol] + 3 H+ [cytosol] + H2O [cytosol]
   Genes: fliI [PA1104] or PA1697 or (atpA [PA5556] and atpB [PA5560] and atpC [PA5553] and atpD [PA5554] and atpE [PA5559] and atpF [PA5558] and atpG [PA5555] and atpH [PA5557] and atpI [PA5561])

2. cytochrome oxidase bo3 (ubiquinol-8: 2.5 protons)
   2.5 H+ [cytosol] + 0.5 O2 [cytosol] + Ubiquinol-8 [cytosol] -> H2O [cytosol] + Ubiquinone-8 [cytosol] + 2.5 H+ [extracellular space]
   Genes: cyoA [PA1317] and cyoB [PA1318] and cyoC [PA1319] and cyoD [PA1320] and cyoE [PA1321]

3. formate dehydrogenase (quinone-8: 2 protons), EC 1.2.2.1
   Formate [cytosol] + 3 H+ [cytosol] + Ubiquinone-8 [cytosol] -> CO2 [cytosol] + Ubiquinol-8 [cytosol] + 2 H+ [extracellular space]
   Genes: fdnI [PA4810] and fdnH [PA4811] and fdnG [PA4812]

4. glycerol-3-phosphate dehydrogenase (ubiquinone-8)
   sn-Glycerol 3-phosphate + Ubiquinone-8 -> Dihydroxyacetone phosphate + Ubiquinol-8  (cytosol)
   Genes: PA3025 or glpD [PA3584]

5. Isocitrate lyase, EC 4.1.3.1
   Isocitrate -> Glyoxylate + Succinate  (cytosol)
   Genes: aceA [PA2634]

6. L-Lactate dehydrogenase (ubiquinone)
   L-Lactate + Ubiquinone-8 -> Pyruvate + Ubiquinol-8  (cytosol)
   Genes: lldD [PA4771] or lldA [PA2382]

7. pyruvate oxidase
   H2O + Pyruvate + Ubiquinone-8 -> Acetate + CO2 + Ubiquinol-8  (cytosol)
   Genes: poxB [PA5297]

8. NADH dehydrogenase (ubiquinone-8 )
   H+ + NADH + Ubiquinone-8 -> NAD+ + Ubiquinol-8  (cytosol)
   Genes: ndh [PA4538] or PA4975

9. succinate dehyrdogenase
   FADH2 + Ubiquinone-8 <-> FAD + Ubiquinol-8  (cytosol)
   Genes: sdhA [PA1583] and sdhB [PA1584] and sdhC [PA1581] and sdhD [PA1582]

10. NAD(P) transhydrogenase, EC 1.6.1.1
   NADH [cytosol] + NADP+ [cytosol] + 2 H+ [extracellular space] -> 2 H+ [cytosol] + NAD+ [cytosol] + NADPH [cytosol]
   Genes: pntAA [PA0195] and pntB [PA0196]

11. NAD transhydrogenase
   NAD+ + NADPH -> NADH + NADP+  (cytosol)
   Genes: pntAA [PA0195] and pntB [PA0196]

12. thioredoxin reductase (NADPH), EC 1.6.4.5, 1.8.1.9
   H+ + NADPH + Oxidized thioredoxin -> NADP+ + Reduced thioredoxin  (cytosol)
   Genes: trxB1 [PA2616] or trxB2 [PA0849]

Genes: fliI, PA1697, atpA, atpB, atpC, atpD, atpE, atpF, atpG, atpH, atpI, cyoA, cyoB, cyoC, cyoD, cyoE, fdnI, fdnH, fdnG, PA3025, glpD, aceA, lldD, lldA, ndh, PA4975, poxB, sdhA, sdhB, sdhC, sdhD, pntAA, pntB, trxB1, trxB2

Subsystem: Oxidative phosphorylation